Naphthalene degradation - Pseudomonas sp. MRSN12121
KEGG pathway psem00626
Organism: Pseudomonas sp. MRSN12121 (Prokaryotes > Bacteria > other Gammaproteobacteria > Pseudomonas)
The steps and any description are KEGG's general ones. This genome's genes are matched to them by orthology.
Class: Metabolism > Xenobiotics biodegradation and metabolism

Reactions:
- 1-Hydroxymethylnaphthalene => 1-Naphthaldehyde. 1-Hydroxymethylnaphthalene + NAD+ <=> 1-Naphthaldehyde + NADH + H+ (R06917, EC 1.1.1.1). Catalysed by S-(hydroxymethyl)glutathione dehydrogenase / alcohol dehydrogenase: TO66_06015; alcohol dehydrogenase: TO66_06940.
- (2-Naphthyl)methanol => 2-Naphthaldehyde. (2-Naphthyl)methanol + NAD+ <=> 2-Naphthaldehyde + NADH + H+ (R06927, EC 1.1.1.1). Catalysed by S-(hydroxymethyl)glutathione dehydrogenase / alcohol dehydrogenase: TO66_06015; alcohol dehydrogenase: TO66_06940.
